SRR9220687.asm1 (Gibbons-Lab/2021_microbiome_course_data): Citric Acid Cycle
Organism: an organism or community that the file does not name
12 reactions and 14 genes.
The model file names no subsystems; reactions are grouped by the subsystem or pathway that their identifiers have in BiGG, VMH, KEGG or MetaCyc, so a group may be only a fragment of its pathway.

reaction | equation | compartment | EC | gene rule | PMID
FRD | FADH2 + Fumarate -> FAD + Succinate | cytosol | 1.3.5.1 | k141_12_150 or (k141_12_149 and k141_12_150) | -
Succinyl-CoA synthetase (ADP-forming) | ATP + CoA + Succinate <-> ADP + Phosphate + Succinyl-CoA | cytosol | 6.2.1.5 | k141_12_441 and k141_12_442 | -
Fumarate reductase | Fumarate + Menaquinol 8 -> Menaquinone 8 + Succinate | cytosol | - | k141_12_150 or (k141_12_149 and k141_12_150) | -
Fumarate reductase | 2-Demethylmenaquinol 8 + Fumarate -> 2-Demethylmenaquinone 8 + Succinate | cytosol | 1.3.99.1 | k141_12_150 or (k141_12_149 and k141_12_150) | -
Malate dehydrogenase | L-Malate + NAD+ <-> H+ + NADH + Oxaloacetate | cytosol | 1.1.1.299, 1.1.1.37 | k141_14_144 or k141_21_36 | -
Citrate synthase | Acetyl-CoA + H2O + Oxaloacetate -> Citrate + CoA + H+ | cytosol | 2.3.3.1, 2.3.3.16, 2.3.3.3 | k141_15_7 | -
Aconitate hydratase | Citrate <-> Isocitrate | cytosol | 4.2.1.3 | k141_14_80 or k141_21_216 or (k141_21_215 and k141_21_216) | -
Aconitase (half-reaction B, Isocitrate hydro-lyase) | Cis-Aconitate + H2O <-> Isocitrate | cytosol | 4.2.1.3 | k141_14_80 or k141_21_216 | -
Isocitrate dehydrogenase (NADP) | Isocitrate + NADP+ <-> 2-Oxoglutarate + CO2 + NADPH | cytosol | 1.1.1.42 | k141_12_353 or k141_4_48 | -
2-Oxogluterate dehydrogenase | 2-Oxoglutarate + CoA + NAD+ -> CO2 + NADH + Succinyl-CoA | cytosol | 1.2.1.52, 1.2.4.2, 1.8.1.4, 2.3.1.61 | k141_12_532 | -
Aconitase (half-reaction A, Citrate hydro-lyase) | Citrate <-> Cis-Aconitate + H2O | cytosol | 4.2.1.3 | k141_14_80 or k141_21_216 | -
Succinate dehydrogenase | FADH2 + Fumarate -> FAD + Succinate | cytosol | 1.3.5.1 | k141_12_150 or k141_4_53 or (k141_12_149 and k141_12_150) | -